One subsystem of model_Enovogranatense_leaf (Grupo-de-Diseno-de-Productos-y-Procesos/GEMs-E.-novogranatense), a genome-scale metabolic model of an organism or community that the file does not name: 5 reactions and 9 genes.
The model file names no subsystems; reactions are grouped by the subsystem or pathway that their identifiers have in BiGG, VMH, KEGG or MetaCyc, so a group may be only a fragment of its pathway.

reaction | equation | compartment | EC | gene rule | PMID
LL-2,6-Diaminoheptanedioate 2-epimerase | LL-2,6-Diaminopimelate ⇌ meso-2,6-Diaminopimelate | d0 | 5.1.1.7 | KAJ8753961.1 or KAJ8899830.1 | -
meso-2,6-Diaminoheptanedioate carboxy-lyase | H+ + meso-2,6-Diaminopimelate ⇌ CO2 + L-Lysine | d0 | 4.1.1.20 | KAJ8747220.1 or KAJ8754895.1 or KAJ8763473.1 or KAJ8767199.1 or KAJ8767244.1 | -
LL-2,6-diaminoheptanedioate:2-oxoglutarate aminotransferase | 2-Oxoglutarate + LL-2,6-Diaminopimelate ⇌ H2O + L-Glutamate + H+ + tetrahydrodipicolinate | d0 | 2.6.1.83 | KAJ8762964.1 or KAJ8768969.1 | -
2,3,4,5-Tetrahydrodipicolinate:NAD+ oxidoreductase | NAD + tetrahydrodipicolinate ⇌ NADH + H+ + Dihydrodipicolinate | d0 | 1.3.1.26 | - | -
2,3,4,5-Tetrahydrodipicolinate:NADP+ oxidoreductase | NADP + tetrahydrodipicolinate ⇌ NADPH + H+ + Dihydrodipicolinate | d0 | 1.3.1.26 | - | -

Genes: KAJ8747220.1, KAJ8754895.1, KAJ8763473.1, KAJ8767199.1, KAJ8767244.1, KAJ8753961.1, KAJ8899830.1, KAJ8762964.1, KAJ8768969.1

Subsystem: Lysine biosynthesis